Phenylalanine metabolism in Allochromatium vinosum (strain ATCC 17899 / DSM 180 / NBRC 103801 / D)
Subsystem of Path2Models BMID000000140973, a genome-scale metabolic model of Allochromatium vinosum (strain ATCC 17899 / DSM 180 / NBRC 103801 / D). It holds 13 reactions and 13 genes.
The model assigns no subsystems; reactions are grouped by the KEGG pathway of their KEGG reaction, so a group may be only a fragment of its pathway. Arrows are two-way because the pipeline did not curate directions.

1. Phenylacetate:CoA ligase (MNXR4073_i), EC 6.2.1.-, 6.2.1.30
   diphosphate(3-) + AMP + phenylacetyl-CoA(4-) <=> CoA + ATP + phenylacetate  (intracellular)
   Genes: Alvin_2625 or Alvin_2627 or MetaCyc_GCJK_2685_MONOMER or MetaCyc_GCJK_2687_MONOMER

2. R09840 (MNXR19042_i), EC 3.1.2.-
   H2O + phenylacetyl-CoA(4-) <=> H(+) + CoA + phenylacetate  (intracellular)
   Genes: Alvin_0253

3. L-Phenylalanine:2-oxoglutarate aminotransferase (MNXR32168_i), EC 2.6.1.1, 2.6.1.24, 2.6.1.42, 2.6.1.5, 2.6.1.57, 2.6.1.58, 2.6.1.60, 2.6.1.7, 2.6.1.9
   2-oxoglutarate + L-phenylalanine <=> keto-phenylpyruvate + L-glutamate  (intracellular)
   Genes: Alvin_2083 or Alvin_2833 or Alvin_0361

4. D-Phenylalanine:2-oxoglutarate aminotransferase (MNXR14849_i), EC 2.6.1.21
   2-oxoglutarate + D-phenylalanine zwitterion <=> keto-phenylpyruvate + D-glutamate  (intracellular)
   Genes: Alvin_2865

5. L-phenylalanine:NAD+ oxidoreductase (deaminating) (MNXR7121_i), EC 1.4.1.20, 1.4.1.9
   H2O + NAD(+) + L-phenylalanine <=> H(+) + NADH(2-) + NH4(+) + keto-phenylpyruvate  (intracellular)
   Genes: Alvin_0361 or Alvin_2083 or Alvin_2833

6. trans-cinnamate,NADH:oxygen oxidoreductase (2,3-hydroxylating) (MNXR1169_i), EC 1.14.12.19
   H(+) + NADH(2-) + dioxygen + (2E)-3-phenylprop-2-enoate <=> (2E)-3-(cis-5,6-dihydroxycyclohexa-1,3-dien-1-yl)prop-2-enoate + NAD(+)  (intracellular)
   Genes: Alvin_0689

7. 3-phenylpropanoate,NADH:oxygen oxidoreductase (2,3-hydroxylating) (MNXR4410_i), EC 1.14.12.19
   H(+) + NADH(2-) + 3-phenylpropionate + dioxygen <=> 3-(cis-5,6-dihydroxycyclohexa-1,3-dienyl)propanoate + NAD(+)  (intracellular)
   Genes: Alvin_0689

8. acetaldehyde:NAD+ oxidoreductase (CoA-acetylating) (MNXR353_i), EC 1.2.1.10
   H(+) + NADH(2-) + acetyl-CoA(4-) <=> CoA + acetaldehyde + NAD(+)  (intracellular)

9. 4-hydroxy-2-oxopentanoate pyruvate-lyase (acetaldehyde-forming) (MNXR2997_i), EC 4.1.3.39
   pyruvate + acetaldehyde <=> 4-hydroxy-2-oxopentanoate  (intracellular)
   Genes: Alvin_2162

10. L-Phenylalanine:oxygen oxidoreductase (deaminating) (MNXR10200_i), EC 1.4.3.2
   H2O + dioxygen + L-phenylalanine <=> NH4(+) + keto-phenylpyruvate + hydrogen peroxide  (intracellular)
   Genes: Alvin_0361 or Alvin_2083 or Alvin_2833

11. L-phenylalanine:pyruvate aminotransferase (MNXR8072_i), EC 2.6.1.58
   pyruvate + L-phenylalanine <=> keto-phenylpyruvate + L-alanine zwitterion  (intracellular)
   Genes: Alvin_0361 or Alvin_2083 or Alvin_2833

12. L-Phenylalanine:oxygen 2-oxidoreductase (decarboxylating) (MNXR59176_i), EC 1.11.1.21, 1.11.1.7
   dioxygen + L-phenylalanine <=> CO(2) + 2-phenylacetamide  (intracellular)
   Genes: Alvin_0483

13. 4-Coumarate:CoA ligase (AMP-forming) (MNXR227_i), EC 6.2.1.12
   diphosphate(3-) + AMP + 4-coumaroyl-CoA <=> CoA + ATP + trans-4-coumarate  (intracellular)
   Genes: MetaCyc_GCJK_3132_MONOMER

Genes: Alvin_2162, Alvin_2625, Alvin_2627, MetaCyc_GCJK_2685_MONOMER, MetaCyc_GCJK_2687_MONOMER, Alvin_2083, Alvin_2833, Alvin_0361, Alvin_2865, Alvin_0689, Alvin_0483, Alvin_0253, MetaCyc_GCJK_3132_MONOMER